L-leucine degradation V (oxidative Stickland reaction) in an organism or community that the file does not name
Subsystem of filtered-Reactions.tbl (DriesClose/Validation-PaRMMoSaHN), a genome-scale metabolic model of an organism or community that the file does not name. It holds 3 reactions and 1 gene.

reaction | equation | compartment | EC | gene rule | PMID
L-Leucine:2-oxoglutarate aminotransferase | 2-Oxoglutarate + L-Leucine <-> L-Glutamate + 4MOP | cytosol | 2.6.1.42 | NOEMGP_12645 | -
L-Valine:2-oxoglutarate aminotransferase | 2-Oxoglutarate + L-Valine <-> L-Glutamate + 3-Methyl-2-oxobutanoate | cytosol | 2.6.1.42 | NOEMGP_12645 | -
L-Isoleucine:2-oxoglutarate aminotransferase | 2-Oxoglutarate + L-Isoleucine <-> L-Glutamate + 3MOP | cytosol | 2.6.1.42 | NOEMGP_12645 | -